Pyruvate metabolism in Achromobacter xylosoxidans
Subsystem of Achromobacter xylosoxidans GCA_034424925.1 (cristalzucsd/Achromobacter_xylosoxidans), a genome-scale metabolic model of Achromobacter xylosoxidans. It holds 10 reactions and 14 genes.
The model file names no subsystems; reactions are grouped by the subsystem or pathway that their identifiers have in BiGG, VMH, KEGG or MetaCyc, so a group may be only a fragment of its pathway.

- Acetate + ATP + Coenzyme A -> Acetyl-CoA + Diphosphate + AMP in the cytoplasm. Acetyl-CoA synthetase (EC 6.2.1.1), encoded by G_MDZ5615519__46__1 [MDZ5615519.1] or G_MDZ5615549__46__1 [MDZ5615549.1] or G_MDZ5615625__46__1 [MDZ5615625.1] or G_MDZ5616008__46__1 [MDZ5616008.1]. Rhea 23179, 23178; KEGG R00235; MetaNetX MNXR95413.
- Nicotinamide adenine dinucleotide + Coenzyme A + Acetaldehyde <-> H+ + Acetyl-CoA + Nicotinamide adenine dinucleotide - reduced in the cytoplasm. Acetaldehyde dehydrogenase (acetylating) (EC 1.2.1.10), encoded by G_MDZ5616852__46__1 [MDZ5616852.1]. Rhea 23290, 23291; KEGG R00228; MetaNetX MNXR95210.
- Acetyl-CoA + Phosphate <-> Acetyl phosphate + Coenzyme A in the cytoplasm. Phosphotransacetylase (EC 2.3.1.8), encoded by G_MDZ5615570__46__1 [MDZ5615570.1] or G_MDZ5613635__46__1 [MDZ5613635.1] or G_MDZ5613488__46__1 [MDZ5613488.1] or G_MDZ5615570__46__1 [MDZ5615570.1] or G_MDZ5613635__46__1 [MDZ5613635.1] or G_MDZ5613488__46__1 [MDZ5613488.1]. Rhea 19521, 19523; KEGG R00230; MetaNetX MNXR103319.
- Acetate + ATP <-> Acetyl phosphate + ADP in the cytoplasm. Acetate kinase (EC 2.7.2.15, 2.7.2.1), encoded by G_MDZ5613477__46__1 [MDZ5613477.1] or G_MDZ5613477__46__1 [MDZ5613477.1]. Rhea 11354, 11355; KEGG R00315; MetaNetX MNXR95269.
- 2 Flavodoxin semi oxidized + Pyruvate + Coenzyme A <-> 2 Flavodoxin reduced + H+ + Acetyl-CoA + CO2 in the cytoplasm. Pyruvate synthase, no gene assigned. MetaNetX MNXR103064.
- Nicotinamide adenine dinucleotide + Ethanol <-> H+ + Nicotinamide adenine dinucleotide - reduced + Acetaldehyde in the cytoplasm. Alcohol dehydrogenase (ethanol) (EC 1.1.1.71, 1.1.1.1), encoded by G_MDZ5616852__46__1 [MDZ5616852.1] or G_MDZ5613398__46__1 [MDZ5613398.1] or G_MDZ5614189__46__1 [MDZ5614189.1]. Rhea 25292, 25290; KEGG R00754; MetaNetX MNXR95725.
- H+ + Oxaloacetate -> Pyruvate + CO2 in the cytoplasm. Oxaloacetate decarboxylase (EC 4.1.1.3, 1.1.1.38, 1.1.1.40), encoded by G_MDZ5618653__46__1 [MDZ5618653.1]. Rhea 15641, 15642; KEGG R00217; MetaNetX MNXR102097.
- Pyruvate + Coenzyme A -> Acetyl-CoA + Formate in the cytoplasm. Pyruvate formate lyase (EC 2.3.1.54), no gene assigned. Rhea 11847, 11845; KEGG R00212; MetaNetX MNXR102514.
- H+ + Formate -> Hydrogen + CO2 in the cytoplasm. Formate-hydrogen lyase, encoded by G_MDZ5615413__46__1 [MDZ5615413.1]. Rhea 27611, 27610; MetaNetX MNXR99594. Closed in the default model.
- Nicotinamide adenine dinucleotide + D-Lactate <-> H+ + Pyruvate + Nicotinamide adenine dinucleotide - reduced in the cytoplasm. D-lactate dehydrogenase (EC 1.1.1.28), encoded by G_MDZ5615993__46__1 [MDZ5615993.1]. Rhea 16370, 16371; KEGG R00704; MetaNetX MNXR101037.